# Metabolic pathways - Fusarium falciforme (part 10 of 11)
KEGG pathway ffc01100
Organism: Fusarium falciforme (Eukaryotes > Fungi > Ascomycetes > Sordariomycetes)
Projected from a reference pathway through KEGG orthologs, so not all of it need apply to this organism.

[Further reactions]
* N-Acetyl-D-glucosamine 6-phosphate <=> D-Glucosamine 6-phosphate. N-Acetyl-D-glucosamine 6-phosphate + H2O <=> D-Glucosamine 6-phosphate + Acetate (R02059, EC 3.5.1.25). Catalysed by N-acetylglucosamine-6-phosphate deacetylase: NCS54_00367200, NCS54_00389200.
* N-Acetyl-D-glucosamine 6-phosphate <=> N-Acetylmuramic acid 6-phosphate. (R)-Lactate + N-Acetyl-D-glucosamine 6-phosphate <=> N-Acetylmuramic acid 6-phosphate + H2O (R08555, EC 4.2.1.126). Catalysed by N-acetylmuramic acid 6-phosphate etherase: NCS54_00367400.
* cis-4-Hydroxy-D-proline <=> 1-Pyrroline-4-hydroxy-2-carboxylate. cis-4-Hydroxy-D-proline + Oxygen <=> 1-Pyrroline-4-hydroxy-2-carboxylate + Hydrogen peroxide (R04221, EC 1.4.3.3). Catalysed by D-amino-acid oxidase: NCS54_00007200, NCS54_00231500, NCS54_00341000, NCS54_00346500, NCS54_00456200, NCS54_00480500, NCS54_00498900, NCS54_00895600, NCS54_00983300, NCS54_00983400, NCS54_01172100.
* 3-(Methylthio)propanoate <=> 1,2-Dihydroxy-5-(methylthio)pent-1-en-3-one. 1,2-Dihydroxy-5-(methylthio)pent-1-en-3-one + Oxygen <=> 3-(Methylthio)propanoate + Formate + CO (R07363, EC 1.13.11.53). Catalysed by 1,2-dihydroxy-3-keto-5-methylthiopentene dioxygenase: NCS54_00848900.
* 1-Aminocyclopropane-1-carboxylate <=> 2-Oxobutanoate. 1-Aminocyclopropane-1-carboxylate + H2O <=> 2-Oxobutanoate + Ammonia (R00997, EC 3.5.99.7). Catalysed by 1-aminocyclopropane-1-carboxylate deaminase: NCS54_00223500, NCS54_00817600.
* Methanol <=> Formaldehyde. Methanol + Oxygen <=> Formaldehyde + Hydrogen peroxide (R00608, EC 1.1.3.13). Catalysed by alcohol oxidase: NCS54_00459000, NCS54_00932400, NCS54_01113300, NCS54_01502300.
* Phytic acid <=> D-myo-Inositol 1,2,4,5,6-pentakisphosphate. Phytic acid + H2O <=> D-myo-Inositol 1,2,4,5,6-pentakisphosphate + Orthophosphate (R03371, EC 3.1.3.8). Catalysed by 3-phytase: NCS54_00210900.
* Phytic acid <=> 1-Diphosinositol pentakisphosphate. ATP + Phytic acid <=> ADP + 1-Diphosinositol pentakisphosphate (R05799, EC 2.7.4.24). Catalysed by inositol-hexakisphosphate/diphosphoinositol-pentakisphosphate 1-kinase: NCS54_00251900.
* 1-Diphosinositol pentakisphosphate <=> 1D-myo-Inositol 1,5-bis(diphosphate) 2,3,4,6-tetrakisphosphate. ATP + 1-Diphosinositol pentakisphosphate <=> ADP + 1D-myo-Inositol 1,5-bis(diphosphate) 2,3,4,6-tetrakisphosphate (R10548, EC 2.7.4.21). Catalysed by inositol-hexakisphosphate 5-kinase: NCS54_00018500.
* Phytic acid <=> 5-PP-InsP5. ATP + Phytic acid <=> ADP + 5-PP-InsP5 (R09087, EC 2.7.4.21). Catalysed by inositol-hexakisphosphate 5-kinase: NCS54_00018500.
* 5-PP-InsP5 <=> 1D-myo-Inositol 1,5-bis(diphosphate) 2,3,4,6-tetrakisphosphate. ATP + 5-PP-InsP5 <=> ADP + 1D-myo-Inositol 1,5-bis(diphosphate) 2,3,4,6-tetrakisphosphate (R08964, EC 2.7.4.24). Catalysed by inositol-hexakisphosphate/diphosphoinositol-pentakisphosphate 1-kinase: NCS54_00251900.
* 1-Acylglycerol <=> 1,2-Diacyl-sn-glycerol. Acyl-CoA + 1-Acylglycerol <=> CoA + 1,2-Diacyl-sn-glycerol (R03755, EC 2.3.1.22). Catalysed by 2-acylglycerol O-acyltransferase 2: NCS54_00050100.
* 1-Acylglycerol <=> 1,2-Diacyl-sn-glycerol. 2,3-Dehydroacyl-CoA + 1-Acylglycerol <=> CoA + 1,2-Diacyl-sn-glycerol (R03756, EC 2.3.1.22). Catalysed by 2-acylglycerol O-acyltransferase 2: NCS54_00050100.
* Lactosylceramide <=> Globotriaosylceramide. H2O + Globotriaosylceramide <=> D-Galactose + Lactosylceramide (R05961, EC 3.2.1.22). Catalysed by alpha-galactosidase: NCS54_00194600, NCS54_00469200, NCS54_01328200, NCS54_01384400.
* Globotriaosylceramide <=> Globoside. H2O + Globoside <=> N-Acetyl-D-galactosamine + Globotriaosylceramide (R05963, EC 3.2.1.52). Catalysed by hexosaminidase: NCS54_00057100, NCS54_01229400, NCS54_01493400.
* GM3 <=> GM2. GM2 + H2O <=> GM3 + N-Acetyl-D-galactosamine (R06004, EC 3.2.1.52). Catalysed by hexosaminidase: NCS54_00057100, NCS54_01229400, NCS54_01493400.
* Pectate <=> D-Galacturonate. Pectate + H2O <=> D-Galacturonate + Pectate (R01982, EC 3.2.1.15, 3.2.1.67). Catalysed by polygalacturonase: NCS54_00632500, NCS54_01445200; galacturan 1,4-alpha-galacturonidase: NCS54_00898300, NCS54_01113000, NCS54_01323900, NCS54_01391300.
* Pectate <=> 4-(4-Deoxy-alpha-D-gluc-4-enuronosyl)-D-galacturonate. Pectate <=> 4-(4-Deoxy-alpha-D-gluc-4-enuronosyl)-D-galacturonate + Pectate (R02361, EC 4.2.2.2). Catalysed by pectate lyase: NCS54_00338100, NCS54_01072100, NCS54_01358600, NCS54_01456700; pectate lyase: NCS54_00338200, NCS54_00679800, NCS54_00898800, NCS54_00934100, NCS54_00961400, NCS54_00963300, NCS54_01133900, NCS54_01393000.
* Phosphatidylethanolamine <=> Phosphatidate. Phosphatidylethanolamine + H2O <=> Ethanolamine + Phosphatidate (R02051, EC 3.1.4.4). Catalysed by phospholipase D1/2: NCS54_01271600.
* CDP-diacylglycerol <=> Phosphatidylglycerophosphate. CDP-diacylglycerol + sn-Glycerol 3-phosphate <=> CMP + Phosphatidylglycerophosphate (R01801, EC 2.7.8.5). Catalysed by CDP-diacylglycerol---glycerol-3-phosphate 3-phosphatidyltransferase: NCS54_01001000.
* Phosphatidylglycerophosphate <=> Phosphatidylglycerol. Phosphatidylglycerophosphate + H2O <=> Phosphatidylglycerol + Orthophosphate (R02029, EC 3.1.3.27). Catalysed by phosphatidylglycerophosphatase: NCS54_01156800.
* CDP-diacylglycerol + Phosphatidylglycerol <=> Cardiolipin. Phosphatidylglycerol + CDP-diacylglycerol <=> Cardiolipin + CMP (R02030, EC 2.7.8.41). Catalysed by cardiolipin synthase (CMP-forming): NCS54_00848000.
* D-Glucose 6-phosphate <=> D-Glucose. ATP + D-Glucose <=> ADP + D-Glucose 6-phosphate (R00299, EC 2.7.1.1). Catalysed by hexokinase: NCS54_00100900, NCS54_00388900, NCS54_00394900.
* D-Glucose 6-phosphate <=> D-Fructose 6-phosphate (R00771, EC 5.3.1.9). Catalysed by glucose-6-phosphate isomerase: NCS54_01187100.
* D-Glucose 6-phosphate <=> 1D-myo-Inositol 3-phosphate (R07324, EC 5.5.1.4). Catalysed by myo-inositol-1-phosphate synthase: NCS54_00691900.
* D-Ornithine <=> 5-Amino-2-oxopentanoic acid. D-Ornithine + H2O + Oxygen <=> 5-Amino-2-oxopentanoic acid + Ammonia + Hydrogen peroxide (R02457, EC 1.4.3.3). Catalysed by D-amino-acid oxidase: NCS54_00007200, NCS54_00231500, NCS54_00341000, NCS54_00346500, NCS54_00456200, NCS54_00480500, NCS54_00498900, NCS54_00895600, NCS54_00983300, NCS54_00983400, NCS54_01172100.
* D-Ornithine <=> D-Arginine. D-Arginine + H2O <=> D-Ornithine + Urea (R02458, EC 3.5.3.10). Catalysed by guanidinobutyrase / D-arginase: NCS54_00673200, NCS54_01046600, NCS54_01454800.
* Lactosylceramide <=> Glucosylceramide. Lactosylceramide + H2O <=> Glucosylceramide + D-Galactose (R03355, EC 3.2.1.23). Catalysed by beta-galactosidase: NCS54_00321900, NCS54_00951300, NCS54_01427800, NCS54_01460100.
* Lactosylceramide sulfate <=> Gangliotriaosylceramide-II3 sulfate. Gangliotriaosylceramide-II3 sulfate + H2O <=> Lactosylceramide sulfate + N-Acetyl-D-galactosamine (R12963, EC 3.2.1.52). Catalysed by hexosaminidase: NCS54_00057100, NCS54_01229400, NCS54_01493400.
* Glutathione <=> Cys-Gly. Glutathione + H2O <=> Cys-Gly + L-Glutamate (R00494, EC 3.4.19.13). Catalysed by gamma-glutamyltranspeptidase / glutathione hydrolase: NCS54_00654700, NCS54_01084900, NCS54_01227900.
* Cys-Gly <=> Glycine + L-Cysteine. Cys-Gly + H2O <=> L-Cysteine + Glycine (R00899, EC 3.4.13.-). Catalysed by Cys-Gly metallodipeptidase DUG1: NCS54_00686800, NCS54_00912700.
* Glutathione <=> (5-L-Glutamyl)-L-amino acid. Glutathione + L-Amino acid <=> Cys-Gly + (5-L-Glutamyl)-L-amino acid (R01262, EC 2.3.2.2). Catalysed by gamma-glutamyltranspeptidase / glutathione hydrolase: NCS54_00654700, NCS54_01084900, NCS54_01227900.
* Glutathione <=> R-S-Glutathione. RX + Glutathione <=> Halide + R-S-Glutathione (R03522, EC 2.5.1.18). Catalysed by glutathione S-transferase: NCS54_00056000, NCS54_00176300, NCS54_00244000, NCS54_00302900, NCS54_00460300, NCS54_00486400, NCS54_00503800, NCS54_00737600, NCS54_00747000, NCS54_00758800, NCS54_00802200, NCS54_00835800, NCS54_00918000, NCS54_01082100, NCS54_01094200, NCS54_01191700, NCS54_01237600, NCS54_01251400, NCS54_01263200, NCS54_01383000, NCS54_01415700.
* R-S-Glutathione <=> R-S-Cysteinylglycine. R-S-Glutathione + H2O <=> R-S-Cysteinylglycine + L-Glutamate (R03916, EC 2.3.2.2). Catalysed by gamma-glutamyltranspeptidase / glutathione hydrolase: NCS54_00654700, NCS54_01084900, NCS54_01227900.
* R-S-Cysteinylglycine <=> S-Substituted L-cysteine. R-S-Cysteinylglycine + H2O <=> S-Substituted L-cysteine + Glycine (R04951, EC 3.4.13.-). Catalysed by Cys-Gly metallodipeptidase DUG1: NCS54_00686800, NCS54_00912700.
* Glutathione disulfide <=> Glutathione. 2 Glutathione + NADP+ <=> Glutathione disulfide + NADPH + H+ (R00115, EC 1.8.1.7). Catalysed by glutathione reductase (NADPH): NCS54_00533700.
* Glutathione <=> 5-Oxoproline + Cys-Gly. Glutathione <=> Cys-Gly + 5-Oxoproline (R11861, EC 4.3.2.7). Catalysed by glutathione-specific gamma-glutamylcyclotransferase: NCS54_00106700.
* Glutathione disulfide <=> Glutathione. 2 Glutathione + ROOH <=> Glutathione disulfide + H2O + ROH (R12578, EC 1.11.1.27). Catalysed by glutaredoxin/glutathione-dependent peroxiredoxin: NCS54_01111000.
* Dolichyl diphosphate <=> Dolichyl phosphate. Dolichyl diphosphate + H2O <=> Dolichyl phosphate + Orthophosphate (R01004, EC 3.6.1.43). Catalysed by dolichyldiphosphatase: NCS54_01135300.
* Fusarinine C <=> Triacetylfusarinine C. Fusarinine C + 3 Acetyl-CoA <=> Triacetylfusarinine C + 3 CoA (R13755, EC 2.3.1.-). Catalysed by fusarinine C N2-transacetylase: NCS54_00097100.
* Nitroalkane <=> Nitrite. Ethylnitronate + Oxygen + Reduced FMN <=> Acetaldehyde + Nitrite + FMN + H2O (R00025, EC 1.13.12.16). Catalysed by nitronate monooxygenase: NCS54_00697300, NCS54_00823000.
* P1,P3-Bis(5'-adenosyl) triphosphate <=> ADP. P1,P3-Bis(5'-adenosyl) triphosphate + H2O <=> ADP + AMP (R00187, EC 3.6.1.29). Catalysed by bis(5'-adenosyl)-triphosphatase: NCS54_00265900.
* 4-Hydroxy-2-oxoglutarate <=> Glyoxylate. 4-Hydroxy-2-oxoglutarate <=> Pyruvate + Glyoxylate (R00470, EC 4.1.3.16). Catalysed by 4-hydroxy-2-oxoglutarate aldolase: NCS54_00134900, NCS54_00224900, NCS54_00296900, NCS54_00732200, NCS54_00892300, NCS54_01241800, NCS54_01344500, NCS54_01404400.
* L-Asparagine <=> L-Aspartate. L-Asparagine + H2O <=> L-Aspartate + Ammonia (R00485, EC 3.5.1.1). Catalysed by L-asparaginase: NCS54_00091300, NCS54_00187400, NCS54_00218300, NCS54_00309500, NCS54_01281500.
* Formamide <=> Ammonia. Formamide + H2O <=> Formate + Ammonia (R00524, EC 3.5.1.49). Catalysed by formamidase: NCS54_00995800.
* Nitrile <=> Ammonia. Nitrile + 2 H2O <=> Carboxylate + Ammonia (R00540, EC 3.5.5.1). Catalysed by nitrilase: NCS54_00003800, NCS54_00015800, NCS54_00451500, NCS54_00664300, NCS54_00723400, NCS54_00752200, NCS54_01304000.
* L-Asparagine <=> L-Aspartate. ATP + L-Aspartate + L-Glutamine + H2O <=> AMP + Diphosphate + L-Asparagine + L-Glutamate (R00578, EC 6.3.5.4). Catalysed by asparagine synthase (glutamine-hydrolysing): NCS54_00691200.
* ITP <=> IDP. ITP + H2O <=> IDP + Orthophosphate (R00719, EC 3.6.1.5). Catalysed by Golgi apyrase: NCS54_00795000.
* IDP <=> IMP. IDP + H2O <=> IMP + Orthophosphate (R00961, EC 3.6.1.5). Catalysed by Golgi apyrase: NCS54_00795000.
* ITP <=> IMP. ITP + H2O <=> IMP + Diphosphate (R00720, EC 3.6.1.66). Catalysed by XTP/dITP diphosphohydrolase: NCS54_01120500.
* ITP <=> IDP. ATP + IDP <=> ADP + ITP (R00722, EC 2.7.4.6). Catalysed by nucleoside-diphosphate kinase: NCS54_01168200.
* Ethanol <=> Acetaldehyde. Ethanol + NADP+ <=> Acetaldehyde + NADPH + H+ (R00746, EC 1.1.1.2). Catalysed by alcohol dehydrogenase (NADP+): NCS54_00013100, NCS54_00605100.
* Ethanol <=> Acetaldehyde. Ethanol + NAD+ <=> Acetaldehyde + NADH + H+ (R00754, EC 1.1.1.1). Catalysed by S-(hydroxymethyl)glutathione dehydrogenase / alcohol dehydrogenase: NCS54_00699200; alcohol dehydrogenase, propanol-preferring: NCS54_00045200, NCS54_00200000, NCS54_00208500, NCS54_00337600, NCS54_00449700, NCS54_00452600, NCS54_00620600, NCS54_00655300, NCS54_00819700, NCS54_00871800, NCS54_00900000, NCS54_00934500, NCS54_01100900, NCS54_01296900, NCS54_01436500, NCS54_01489300, NCS54_01491600, NCS54_01512300.
* 2-(alpha-Hydroxyethyl)thiamine diphosphate <=> Acetaldehyde. Acetaldehyde + Thiamin diphosphate <=> 2-(alpha-Hydroxyethyl)thiamine diphosphate (R00755, EC 4.1.1.1). Catalysed by pyruvate decarboxylase: NCS54_00207800, NCS54_00456500, NCS54_00512500, NCS54_00958700, NCS54_01219400, NCS54_01310500, NCS54_01490900.
* Mannitol <=> D-Fructose. Mannitol + NAD+ <=> D-Fructose + NADH + H+ (R00868, EC 1.1.1.67). Catalysed by mannitol 2-dehydrogenase: NCS54_00765100.
* D-Sorbitol <=> D-Fructose. D-Sorbitol + NAD+ <=> D-Fructose + NADH + H+ (R00875, EC 1.1.1.14). Catalysed by L-iditol 2-dehydrogenase: NCS54_00276300, NCS54_00441200, NCS54_01294600.
* Dolichyl phosphate D-mannose <=> GDP-mannose + Dolichyl phosphate. GDP-mannose + Dolichyl phosphate <=> GDP + Dolichyl phosphate D-mannose (R01009, EC 2.4.1.83). Catalysed by dolichol-phosphate mannosyltransferase: NCS54_00781000; dolichol phosphate-mannose biosynthesis regulatory protein: NCS54_00591700; dolichol-phosphate mannosyltransferase subunit 3: NCS54_00361900.
* D-Ribose <=> D-Ribose 5-phosphate. ATP + D-Ribose <=> ADP + D-Ribose 5-phosphate (R01051, EC 2.7.1.15). Catalysed by ribokinase: NCS54_00248100, NCS54_00899400.
* ADP-ribose <=> D-Ribose 5-phosphate. ADP-ribose + H2O <=> AMP + D-Ribose 5-phosphate (R01054, EC 3.6.1.13, 3.6.1.-). Catalysed by ADP-ribose diphosphatase: NCS54_00745900, NCS54_00998800.
* Nicotinamide-beta-riboside <=> Nicotinamide. Nicotinamide-beta-riboside + H2O <=> Nicotinamide + D-Ribose (R01273, EC 3.2.2.3). Catalysed by uridine nucleosidase: NCS54_00081400.
* 2-Oxosuccinamate <=> Oxaloacetate. 2-Oxosuccinamate + H2O <=> Oxaloacetate + Ammonia (R00348, EC 3.5.1.3). Catalysed by omega-amidase: NCS54_00206100, NCS54_00682900.
* Acyl-[acyl-carrier protein] <=> trans-2,3-Dehydroacyl-[acyl-carrier protein]. Acyl-[acyl-carrier protein] + NADP+ <=> trans-2,3-Dehydroacyl-[acyl-carrier protein] + NADPH + H+ (R01404, EC 1.3.1.-). Catalysed by fatty acid synthase subunit beta, fungi type: NCS54_01273000, NCS54_01495800; mitochondrial enoyl-[acyl-carrier protein] reductase / trans-2-enoyl-CoA reductase: NCS54_00399800.
* Formamide <=> Hydrogen cyanide. Formamide <=> Hydrogen cyanide + H2O (R01408, EC 4.2.1.66). Catalysed by cyanide hydratase: NCS54_01192500.
* 1,4-beta-D-Xylan <=> D-Xylose. D-Xylose + 1,4-beta-D-Xylan <=> 1,4-beta-D-Xylan + H2O (R01433, EC 3.2.1.37). Catalysed by xylan 1,4-beta-xylosidase: NCS54_00640200.
* D-Arabinono-1,4-lactone <=> Dehydro-D-arabinono-1,4-lactone. D-Arabinono-1,4-lactone + Oxygen <=> Dehydro-D-arabinono-1,4-lactone + Hydrogen peroxide (R02715, EC 1.1.3.37). Catalysed by D-arabinono-1,4-lactone oxidase: NCS54_00406800.
* D-Xylose <=> D-Xylonolactone. D-Xylose + NADP+ <=> D-Xylonolactone + NADPH + H+ (R01430, EC 1.1.1.179). Catalysed by dihydrodiol dehydrogenase / D-xylose 1-dehydrogenase (NADP): NCS54_00871100.
* D-Xylose <=> Xylitol. Xylitol + NADP+ <=> D-Xylose + NADPH + H+ (R01431, EC 1.1.1.307, 1.1.1.431). Catalysed by D-xylose reductase: NCS54_00032000, NCS54_00545600.
* D-Xylose <=> Xylitol. Xylitol + NAD+ <=> D-Xylose + NADH + H+ (R09477, EC 1.1.1.307, 1.1.1.430). Catalysed by D-xylose reductase: NCS54_00032000, NCS54_00545600.
* Deoxycytidine <=> dCMP. dCMP + H2O <=> Deoxycytidine + Orthophosphate (R01664, EC 3.1.3.5, 3.1.3.89). Catalysed by 5'/3'-nucleotidase: NCS54_00878300; 5'-deoxynucleotidase: NCS54_00405800.
* Pyridoxal <=> Pyridoxine. Pyridoxine + NADP+ <=> Pyridoxal + NADPH + H+ (R01708, EC 1.1.1.65). Catalysed by pyridoxine 4-dehydrogenase: NCS54_00108100, NCS54_00563000.
* Pyridoxal <=> Pyridoxamine. Pyridoxamine + H2O + Oxygen <=> Pyridoxal + Ammonia + Hydrogen peroxide (R01710, EC 1.4.3.5). Catalysed by pyridoxamine 5'-phosphate oxidase: NCS54_00281300, NCS54_01274500.
* Pyridoxal <=> Pyridoxine. Pyridoxine + Oxygen <=> Pyridoxal + Hydrogen peroxide (R01711, EC 1.4.3.5). Catalysed by pyridoxamine 5'-phosphate oxidase: NCS54_00281300, NCS54_01274500.
* (R)-S-Lactoylglutathione <=> (R)-Lactate. (R)-S-Lactoylglutathione + H2O <=> Glutathione + (R)-Lactate (R01736, EC 3.1.2.6). Catalysed by hydroxyacylglutathione hydrolase: NCS54_01134300.
* O-Acetyl-L-homoserine <=> L-Homoserine. Acetyl-CoA + L-Homoserine <=> CoA + O-Acetyl-L-homoserine (R01776, EC 2.3.1.31). Catalysed by homoserine O-acetyltransferase/O-succinyltransferase: NCS54_00942200, NCS54_01024200.
* Quinate <=> 3-Dehydroquinate. Quinate + NAD+ <=> 3-Dehydroquinate + NADH + H+ (R01872, EC 1.1.1.24). Catalysed by quinate dehydrogenase: NCS54_00213200.
* ADP-ribose <=> alpha-D-Ribose 1-phosphate. ADP-ribose + H2O <=> alpha-D-Ribose 1-phosphate + AMP (R01885, EC 3.6.1.21). Catalysed by ADP-sugar diphosphatase: NCS54_00745800.
* D-Glucosamine <=> D-Glucosamine 6-phosphate. ATP + D-Glucosamine <=> ADP + D-Glucosamine 6-phosphate (R01961, EC 2.7.1.1). Catalysed by hexokinase: NCS54_00100900, NCS54_00388900, NCS54_00394900.
* O-Acetyl-L-homoserine <=> L-Homocysteine. O-Acetyl-L-homoserine + Thiosulfate + Thioredoxin + H+ <=> L-Homocysteine + Sulfite + Thioredoxin disulfide + Acetate (R02026). Catalysed by cystathionine gamma-synthase: NCS54_00100600, NCS54_00436800, NCS54_00510300, NCS54_01461700.
* Imidazole-4-acetaldehyde <=> Imidazole-4-acetate. Imidazole-4-acetaldehyde + NAD+ + H2O <=> Imidazole-4-acetate + NADH + H+ (R04065, EC 1.2.1.3). Catalysed by aldehyde dehydrogenase (NAD+): NCS54_00131300, NCS54_00167100, NCS54_00202000, NCS54_00354400, NCS54_00480100, NCS54_00718300, NCS54_00751900, NCS54_00765900, NCS54_00787000, NCS54_00805500, NCS54_00865300, NCS54_00960300, NCS54_01074100, NCS54_01205200, NCS54_01254500, NCS54_01509000.
* N-Methylhistamine <=> Methylimidazole acetaldehyde. N-Methylhistamine + H2O + Oxygen <=> Methylimidazole acetaldehyde + Ammonia + Hydrogen peroxide (R04674, EC 1.4.3.4). Catalysed by monoamine oxidase: NCS54_00494900, NCS54_00755000.
* D-Mannitol 1-phosphate <=> D-Fructose 6-phosphate. D-Mannitol 1-phosphate + NAD+ <=> D-Fructose 6-phosphate + NADH + H+ (R00758, EC 1.1.1.17). Catalysed by mannitol-1-phosphate 5-dehydrogenase: NCS54_01187200, NCS54_01492200.
* 5alpha-Pregnane-3,20-dione <=> Progesterone. 5alpha-Pregnane-3,20-dione + NADP+ <=> Progesterone + NADPH + H+ (R02208, EC 1.3.1.22). Catalysed by 3-oxo-5-alpha-steroid 4-dehydrogenase 3 / polyprenol reductase: NCS54_00589200.
* Arachidonate <=> Phosphatidylcholine. Phosphatidylcholine + H2O <=> 1-Acyl-sn-glycero-3-phosphocholine + Arachidonate (R01317, EC 3.1.1.4). Catalysed by TAG lipase / steryl ester hydrolase / phospholipase A2 / LPA acyltransferase: NCS54_01110600; cytosolic phospholipase A2: NCS54_01270700, NCS54_01445900.
* Nicotinamide-beta-riboside <=> Nicotinamide D-ribonucleotide. Nicotinamide D-ribonucleotide + H2O <=> Nicotinamide-beta-riboside + Orthophosphate (R02323, EC 3.1.3.5, 3.1.3.-). Catalysed by 5'/3'-nucleotidase: NCS54_00878300; IMP and pyridine-specific 5'-nucleotidase: NCS54_00436700; pyrimidine and pyridine-specific 5'-nucleotidase: NCS54_00244300.
* Nicotinamide D-ribonucleotide <=> NAD+. NAD+ + H2O <=> AMP + Nicotinamide D-ribonucleotide (R00103, EC 3.6.1.22). Catalysed by NAD+ diphosphatase: NCS54_01033300.
* Nicotinamide D-ribonucleotide <=> NAD+. ATP + Nicotinamide D-ribonucleotide <=> Diphosphate + NAD+ (R00137, EC 2.7.7.1, 2.7.7.18). Catalysed by nicotinamide mononucleotide adenylyltransferase: NCS54_00292400, NCS54_01047200; nicotinamide-nucleotide adenylyltransferase: NCS54_00021300.
* Nicotinamide-beta-riboside <=> Nicotinamide D-ribonucleotide. ATP + Nicotinamide-beta-riboside <=> ADP + Nicotinamide D-ribonucleotide (R02324, EC 2.7.1.22). Catalysed by nicotinamide/nicotinate riboside kinase: NCS54_01069500.
* L-Rhamnofuranose <=> L-Rhamnono-1,4-lactone. L-Rhamnofuranose + NAD+ <=> L-Rhamnono-1,4-lactone + NADH + H+ (R03942, EC 1.1.1.173). Catalysed by L-rhamnose 1-dehydrogenase: NCS54_00676000.
* L-Rhamnono-1,4-lactone <=> L-Rhamnonate. L-Rhamnono-1,4-lactone + H2O <=> L-Rhamnonate (R03772, EC 3.1.1.65). Catalysed by L-rhamnono-1,4-lactonase: NCS54_00707300.
* L-Rhamnonate <=> 2-Dehydro-3-deoxy-L-rhamnonate. L-Rhamnonate <=> 2-Dehydro-3-deoxy-L-rhamnonate + H2O (R03774, EC 4.2.1.90). Catalysed by L-rhamnonate dehydratase: NCS54_00676100.
* 2-Dehydro-3-deoxy-L-rhamnonate <=> (S)-Lactaldehyde. 2-Dehydro-3-deoxy-L-rhamnonate <=> (S)-Lactaldehyde + Pyruvate (R02261, EC 4.1.2.53). Catalysed by 2-keto-3-deoxy-L-rhamnonate aldolase: NCS54_00716900, NCS54_01504200.
* Deoxycytidine <=> Deoxyuridine. Deoxycytidine + H2O <=> Deoxyuridine + Ammonia (R02485, EC 3.5.4.5). Catalysed by cytidine deaminase: NCS54_00110200.
* Deoxyuridine <=> dUMP. dUMP + H2O <=> Deoxyuridine + Orthophosphate (R02102, EC 3.1.3.5, 3.1.3.89). Catalysed by 5'/3'-nucleotidase: NCS54_00878300; 5'-deoxynucleotidase: NCS54_00405800.
* Cinnamoyl-CoA <=> trans-Cinnamate. ATP + trans-Cinnamate + CoA <=> AMP + Diphosphate + Cinnamoyl-CoA (R02255, EC 6.2.1.12). Catalysed by 4-coumarate--CoA ligase: NCS54_00714900, NCS54_01311500.
* (R)-S-Lactoylglutathione <=> Methylglyoxal. (R)-S-Lactoylglutathione <=> Glutathione + Methylglyoxal (R02530, EC 4.4.1.5). Catalysed by lactoylglutathione lyase: NCS54_00293000, NCS54_00499300, NCS54_00889800, NCS54_00907600, NCS54_01072500.
* N-Trimethyl-2-aminoethylphosphonate <=> CMP-N-trimethyl-2-aminoethylphosphonate. CTP + N-Trimethyl-2-aminoethylphosphonate <=> Diphosphate + CMP-N-trimethyl-2-aminoethylphosphonate (R02590, EC 2.7.7.15). Catalysed by choline-phosphate cytidylyltransferase: NCS54_00679700.
* beta-D-Fructose 6-phosphate <=> alpha-D-Glucose 6-phosphate. alpha-D-Glucose 6-phosphate <=> beta-D-Fructose 6-phosphate (R02740, EC 5.3.1.9). Catalysed by glucose-6-phosphate isomerase: NCS54_01187100.
* 2-Deoxy-D-ribose 5-phosphate <=> D-Glyceraldehyde 3-phosphate. 2-Deoxy-D-ribose 5-phosphate <=> D-Glyceraldehyde 3-phosphate + Acetaldehyde (R01066, EC 4.1.2.4). Catalysed by deoxyribose-phosphate aldolase: NCS54_00045100.
* 2-Deoxy-D-ribose 5-phosphate <=> Deoxyribose. 2-Deoxy-D-ribose 5-phosphate + ADP <=> Deoxyribose + ATP (R02750, EC 2.7.1.15). Catalysed by ribokinase: NCS54_00248100, NCS54_00899400.
* 3-Oxoacyl-[acyl-carrier protein] <=> (3R)-3-Hydroxyacyl-[acyl-carrier protein]. (3R)-3-Hydroxyacyl-[acyl-carrier protein] + NADP+ <=> 3-Oxoacyl-[acyl-carrier protein] + NADPH + H+ (R02767, EC 1.1.1.100, 1.1.1.-). Catalysed by 3-oxoacyl-[acyl-carrier protein] reductase: NCS54_00003100, NCS54_00781100, NCS54_01089300, NCS54_01233600, NCS54_01405800; carbonyl reductase 4 / 3-oxoacyl-[acyl-carrier protein] reductase beta subunit: NCS54_00538400.
* XTP <=> Xanthosine 5'-phosphate. XTP + H2O <=> Xanthosine 5'-phosphate + Diphosphate (R02720, EC 3.6.1.66). Catalysed by XTP/dITP diphosphohydrolase: NCS54_01120500.
* 5-Hydroxyindoleacetaldehyde <=> Serotonin. Serotonin + H2O + Oxygen <=> 5-Hydroxyindoleacetaldehyde + Ammonia + Hydrogen peroxide (R02908, EC 1.4.3.4). Catalysed by monoamine oxidase: NCS54_00494900, NCS54_00755000.
* Pantetheine <=> Pantetheine 4'-phosphate. ATP + Pantetheine <=> ADP + Pantetheine 4'-phosphate (R02971, EC 2.7.1.33). Catalysed by type II pantothenate kinase: NCS54_00405600, NCS54_01303500.
* Leukotriene B4 <=> Leukotriene A4. Leukotriene A4 + H2O <=> Leukotriene B4 (R03057, EC 3.3.2.6). Catalysed by leukotriene-A4 hydrolase: NCS54_00700800, NCS54_00912800.
* 3-Mercaptolactate <=> Mercaptopyruvate. 3-Mercaptolactate + NAD+ <=> Mercaptopyruvate + NADH + H+ (R03104, EC 1.1.1.27). Catalysed by L-lactate dehydrogenase: NCS54_01310700, NCS54_01491100.
* O-Acetyl-L-homoserine <=> L-Cystathionine. O-Acetyl-L-homoserine + L-Cysteine <=> L-Cystathionine + Acetate (R03217, EC 2.5.1.48). Catalysed by cystathionine gamma-synthase: NCS54_00100600, NCS54_00436800, NCS54_00510300, NCS54_01461700.
* 4-Trimethylammoniobutanal <=> 4-Trimethylammoniobutanoate. 4-Trimethylammoniobutanal + NAD+ + H2O <=> 4-Trimethylammoniobutanoate + NADH + H+ (R03283, EC 1.2.1.3). Catalysed by aldehyde dehydrogenase (NAD+): NCS54_00131300, NCS54_00167100, NCS54_00202000, NCS54_00354400, NCS54_00480100, NCS54_00718300, NCS54_00751900, NCS54_00765900, NCS54_00787000, NCS54_00805500, NCS54_00865300, NCS54_00960300, NCS54_01074100, NCS54_01205200, NCS54_01254500, NCS54_01509000.
* 2-Carboxy-2,5-dihydro-5-oxofuran-2-acetate <=> 3-Carboxy-cis,cis-muconate (R03307, EC 5.5.1.2). Catalysed by 3-carboxy-cis,cis-muconate cycloisomerase: NCS54_00000800, NCS54_00223100.
* Pseudouridine <=> Pseudouridine 5'-phosphate. ATP + Pseudouridine <=> ADP + Pseudouridine 5'-phosphate (R03315, EC 2.7.1.83). Catalysed by pseudouridylate synthase / pseudouridine kinase: NCS54_00102300.
* N6,N6,N6-Trimethyl-L-lysine <=> (3S)-3-Hydroxy-N6,N6,N6-trimethyl-L-lysine. N6,N6,N6-Trimethyl-L-lysine + 2-Oxoglutarate + Oxygen <=> (3S)-3-Hydroxy-N6,N6,N6-trimethyl-L-lysine + Succinate + CO2 (R03451, EC 1.14.11.8). Catalysed by trimethyllysine dioxygenase: NCS54_01155100.
* 2-Hydroxyglutarate <=> 2-Oxoglutarate. 2-Hydroxyglutarate + FAD <=> 2-Oxoglutarate + FADH2 (R03534, EC 1.1.99.2). Catalysed by 2-hydroxyglutarate dehydrogenase: NCS54_00247200.
* 3'-AMP <=> Adenosine. 3'-AMP + H2O <=> Adenosine + Orthophosphate (R01562, EC 3.1.3.6). Catalysed by 5'/3'-nucleotidase: NCS54_00878300.
* 3'-UMP <=> Uridine. 3'-UMP + H2O <=> Uridine + Orthophosphate (R01877, EC 3.1.3.6). Catalysed by 5'/3'-nucleotidase: NCS54_00878300.
* Carbamate <=> Carbamoyl phosphate. ATP + Carbamate <=> ADP + Carbamoyl phosphate (R01395, EC 6.3.5.5). Catalysed by carbamoyl-phosphate synthase large subunit: NCS54_00063900; carbamoyl-phosphate synthase small subunit: NCS54_00271200; carbamoyl-phosphate synthase / aspartate carbamoyltransferase: NCS54_00281200.
* D-Allose 6-phosphate <=> D-Allulose 6-phosphate (R09030, EC 5.3.1.6). Catalysed by ribose 5-phosphate isomerase B: NCS54_00863900.
* Linoleate <=> Phosphatidylcholine. Phosphatidylcholine + H2O <=> 1-Acyl-sn-glycero-3-phosphocholine + Linoleate (R07064, EC 3.1.1.4). Catalysed by TAG lipase / steryl ester hydrolase / phospholipase A2 / LPA acyltransferase: NCS54_01110600; cytosolic phospholipase A2: NCS54_01270700, NCS54_01445900.
* Glutaminyl-tRNA <=> L-Glutamine. ATP + L-Glutamine + tRNA(Gln) <=> AMP + Diphosphate + Glutaminyl-tRNA (R03652, EC 6.1.1.18). Catalysed by glutaminyl-tRNA synthetase: NCS54_00840900.
* 5,6-Dihydroxyindole <=> Indole-5,6-quinone. 2 5,6-Dihydroxyindole + Oxygen <=> 2 Indole-5,6-quinone + 2 H2O (R04884, EC 1.14.18.1). Catalysed by tyrosinase: NCS54_00192800, NCS54_00297000, NCS54_00358600, NCS54_00637300, NCS54_01027200, NCS54_01252300, NCS54_01412000, NCS54_01437900.
* Aminoacetone <=> Methylglyoxal. Aminoacetone + H2O + Oxygen <=> Methylglyoxal + Ammonia + Hydrogen peroxide (R02529, EC 1.4.3.21, 1.4.3.4). Catalysed by monoamine oxidase: NCS54_00494900, NCS54_00755000; primary-amine oxidase: NCS54_00203600, NCS54_00330200, NCS54_00484700, NCS54_00860500, NCS54_00914400, NCS54_01073900, NCS54_01081200, NCS54_01300100, NCS54_01429500, NCS54_01495500.
* Phylloquinone <=> Phylloquinol. Phylloquinone + NADH + H+ <=> Phylloquinol + NAD+ (R03816, EC 1.6.5.2). Catalysed by NAD(P)H dehydrogenase (quinone): NCS54_00043300.
* Tryparedoxin <=> Tryparedoxin disulfide. 2'-Deoxyribonucleoside diphosphate + Tryparedoxin disulfide + H2O <=> Ribonucleoside diphosphate + Tryparedoxin (R08363, EC 1.17.4.1). Catalysed by ribonucleoside-diphosphate reductase subunit M1: NCS54_00532700; ribonucleoside-diphosphate reductase subunit M2: NCS54_01050500.
* Protein lysine <=> Protein N6-methyl-L-lysine. Protein lysine + S-Adenosyl-L-methionine <=> Protein N6-methyl-L-lysine + S-Adenosyl-L-homocysteine (R03875, EC 2.1.1.354, 2.1.1.355, 2.1.1.359, 2.1.1.360). Catalysed by [histone H3]-lysine4 N-trimethyltransferase ASH1L: NCS54_00437800; [histone H3]-lysine9 N-trimethyltransferase SUV39H: NCS54_00791900; [histone H3]-lysine4 N-trimethyltransferase SETD1: NCS54_01123100; [histone H3]-lysine79 N-trimethyltransferase: NCS54_00839700; [histone H3]-lysine36 N-trimethyltransferase: NCS54_01035200.
* Protein N6-methyl-L-lysine <=> Protein N6,N6-dimethyl-L-lysine. S-Adenosyl-L-methionine + Protein N6-methyl-L-lysine <=> S-Adenosyl-L-homocysteine + Protein N6,N6-dimethyl-L-lysine (R04866, EC 2.1.1.354, 2.1.1.355, 2.1.1.359, 2.1.1.360, 2.1.1.362). Catalysed by [histone H3]-lysine4 N-trimethyltransferase ASH1L: NCS54_00437800; [histone H3]-lysine9 N-trimethyltransferase SUV39H: NCS54_00791900; [histone H3]-lysine4 N-trimethyltransferase SETD1: NCS54_01123100; [histone H3]-lysine79 N-trimethyltransferase: NCS54_00839700; [histone H4]-N-methyl-L-lysine20 N-methyltransferase: NCS54_00615600; [histone H3]-lysine36 N-trimethyltransferase: NCS54_01035200.
